De Novo Triacylglycerol Biosynthesis TG(21:0/i-18:0/12:0) (SMP0035838, PW036740)

Organism: Homo sapiens
Category: Metabolic

Description:
A triglyceride (TG, triacylglycerol, TAG, or triacylglyceride) is an ester derived from glycerol and three fatty acids. Triglycerides are the main constituents of body fat in humans and other animals, as well as vegetable fat. They are also present in the blood to enable the bidirectional transference of adipose fat and blood glucose from the liver, and are a major component of human skin oils. (Wikipedia) De novo biosynthesis of triglycerides is also known as the phosphatidic acid pathway, and it is mainly associated with the liver and adipose tissue. All membrane-localized enzymes are coloured dark green in the image. First, dihydroxyacetone phosphate (or glycerone phosphate) from glycolysis is used by the cytosolic enzyme glycerol-3-phosphate dehydrogenase [NAD(+)] to synthesize sn-glycerol 3-phosphate. Second, the mitochondrial outer membrane enzyme glycerol-3-phosphate acyltransferase esterifies an acyl-group to the sn-1 position of sn-glycerol 3-phosphate to form 1-acyl-sn-glycerol 3-phosphate (lysophosphatidic acid or LPA). The next three steps are localized to the endoplasmic reticulum membrane. The enzyme 1-acyl-sn-glycerol-3-phosphate acyltransferase converts LPA into phosphatidic acid (1,2-diacyl-sn-glycerol 3-phosphate) by esterifying an acyl-group to the sn-2 position of the glycerol backbone. Next, magnesium-dependent phosphatidate phosphatase catalyzes the conversion of phosphatidic acid into diacylglycerol. Last, the enzyme diacylglycerol O-acyltransferase synthesizes triacylglycerol from diacylglycerol and a fatty acyl-CoA.

Proteins:
Glycerol-3-phosphate acyltransferase 1, mitochondrial (GPAM, Q9HCL2); Glycerol-3-phosphate dehydrogenase [NAD(+)], cytoplasmic (GPD1, P21695); 1-acyl-sn-glycerol-3-phosphate acyltransferase alpha (AGPAT1, Q99943); Diacylglycerol O-acyltransferase 1 (DGAT1, O75907); Phosphatidate phosphatase LPIN1 (LPIN1, Q14693)

Metabolites:
Coenzyme A; DG(21:0/i-18:0/0:0); Dihydroxyacetone phosphate; Glycerol 3-phosphate; Heneicosanoyl-CoA; Hydrogen Ion; Isooctadecanoyl-CoA; LPA(21:0/0:0); Lauroyl-CoA; NAD; NADH; PA(21:0/i-18:0); Phosphate; TG(21:0/i-18:0/12:0); Water

Reactions:
1. NADH + Dihydroxyacetone phosphate + Hydrogen Ion => NAD + Glycerol 3-phosphate; enzyme: Glycerol-3-phosphate dehydrogenase [NAD(+)], cytoplasmic (GPD1)
2. Heneicosanoyl-CoA + Glycerol 3-phosphate => Coenzyme A + LPA(21:0/0:0); enzyme: Glycerol-3-phosphate acyltransferase 1, mitochondrial (GPAM)
3. LPA(21:0/0:0) + Isooctadecanoyl-CoA => Coenzyme A + PA(21:0/i-18:0); enzyme: 1-acyl-sn-glycerol-3-phosphate acyltransferase alpha (AGPAT1)
4. Water + PA(21:0/i-18:0) => DG(21:0/i-18:0/0:0) + Phosphate; enzyme: Phosphatidate phosphatase LPIN1 (LPIN1)
5. DG(21:0/i-18:0/0:0) + Lauroyl-CoA => Coenzyme A + TG(21:0/i-18:0/12:0); enzyme: Diacylglycerol O-acyltransferase 1 (DGAT1)

Linked pathways:
Glycolysis via Dihydroxyacetone phosphate

References:
PMID 18238778, PMID 21873652, PMID 16214399, PMID 8944226, PMID 24549054, PMID 7772607, PMID 14702039, PMID 17974005